1262774.0 (lanl/friendlyNets): Cysteine and methionine metabolism
Organism: Clostridium sp. CAG:127
13 reactions and 14 genes.
The model file names no subsystems; reactions are grouped by the subsystem or pathway that their identifiers have in BiGG, VMH, KEGG or MetaCyc, so a group may be only a fragment of its pathway.

reaction | equation | compartment | EC | gene rule | PMID
acetyl-CoA:L-serine O-acetyltransferase | Acetyl-CoA + L-Serine -> CoA + O-Acetyl-L-serine | cytosol | 2.3.1.30 | CCZ06938.1 | -
O3-acetyl-L-serine:hydrogen-sulfide 2-amino-2-carboxyethyltransferase | H2S + O-Acetyl-L-serine -> Acetate + L-Cysteine | cytosol | 2.5.1.47, 2.5.1.65 | CCZ06569.1 or CCZ08096.1 | -
L-Cysteine:2-oxoglutarate aminotransferase | 2-Oxoglutarate + L-Cysteine <-> Mercaptopyruvate + L-Glutamate | cytosol | 2.6.1.1, 2.6.1.3 | CCZ06498.1 or CCZ07877.1 or CCZ07345.1 | -
O-Succinyl-L-homoserine succinate-lyase (adding cysteine) | L-Cysteine + O-Succinyl-L-homoserine <-> (2R)-2-azaniumyl-4-{[(2R)-2-azaniumyl-2-carboxylatoethyl]sulfanyl}butanoate + Succinate + H+ | cytosol | 2.5.1.48, 4.2.99.9 | CCZ06560.1 or CCZ06006.1 or CCZ09140.1 | -
Methylthioadenosine methylthioribohydrolase | 5-Methylthioadenosine + H2O <-> Adenine + 5-Methylthio-D-ribose | cytosol | 3.2.2.16, 3.2.2.9 | (CCZ06274.1 or CCZ07093.1) and (CCZ06274.1 or CCZ07093.1) | -
S-Adenosyl-L-homocysteine homocysteinylribohydrolase | H2O + S-Adenosyl-homocysteine <-> Adenine + S-Ribosylhomocysteine | cytosol | 3.2.2.9 | CCZ06274.1 or CCZ07093.1 | -
O-acetyl-L-homoserine acetate-lyase (L-homocysteine forming) | O-Acetyl-L-homoserine + H2S2O3 + trdrd -> Acetate + H+ + Sulfite + Homocysteine + trdox | cytosol | - | CCZ06560.1 or CCZ06006.1 or CCZ09140.1 | -
5-Methyltetrahydrofolate:L-homocysteine S-methyltransferase | Homocysteine + 5-Methyltetrahydrofolate <-> L-Methionine + Tetrahydrofolate | cytosol | 2.1.1.13 | CCZ08974.1 | -
ATP:L-methionine S-adenosyltransferase | H2O + ATP + L-Methionine -> Phosphate + PPi + S-Adenosyl-L-methionine + H+ | cytosol | 2.5.1.6 | CCZ07595.1 | -
O-acetyl-L-homoserine:hydrogen sulfide S-(3-amino-3-carboxypropyl)transferase | H2S + O-Acetyl-L-homoserine -> Acetate + Homocysteine | cytosol | 2.5.1.49, 4.2.99.10 | CCZ06560.1 or CCZ06006.1 or CCZ09140.1 | -
Succinyl-CoA:L-homoserine O-succinyltransferase | Succinyl-CoA + L-Homoserine -> CoA + O-Succinyl-L-homoserine | cytosol | 2.3.1.46 | CCZ08686.1 | -
O4-succinyl-L-homoserine:hydrogen sulfide S-(3-amino-3-carboxypropyl)transferase | O-Succinyl-L-homoserine + H2S -> Succinate + Homocysteine | cytosol | 2.5.1.-, 2.5.1.48 | CCZ06560.1 or CCZ06006.1 or CCZ09140.1 | -
S-Adenosyl-L-homocysteine hydrolase | H2O + S-Adenosyl-homocysteine -> Homocysteine + Adenosine | cytosol | 3.3.1.1 | - | -

Genes: CCZ06938.1, CCZ06274.1, CCZ07093.1, CCZ06569.1, CCZ08096.1, CCZ06560.1, CCZ06006.1, CCZ09140.1, CCZ07595.1, CCZ06498.1, CCZ07877.1, CCZ07345.1, CCZ08974.1, CCZ08686.1